# Cardiolipin Biosynthesis CL(14:0/15:1(11Z)/18:1(11Z)/25:1(9Z)) (PW008856)

Organism: Saccharomyces cerevisiae S288C
Source: YMDB

## Proteins
Probable 1-acyl-sn-glycerol-3-phosphate acyltransferase (SLC1, YDL052C, P33333); Glycerol-3-phosphate O-acyltransferase 1 (GPT1, YBL011W, P32784); Glycerol-3-phosphate O-acyltransferase 2 (GPT2, YKR067W, P36148); Lysophospholipid acyltransferase (ALE1, YOR175C, Q08548); CDP-diacylglycerol--glycerol-3-phosphate 3-phosphatidyltransferase (PGS1, YCL004W, P25578); Phosphatidate cytidylyltransferase (CDS1, YBR029C, P38221); Cardiolipin synthase (CRD1, YDL142C, Q07560); Lipase 5 (TGL5, YOR081C, Q12043); Lipase 4 (TGL4, YKR089C, P36165); Phosphatidylglycerophosphatase GEP4, mitochondrial (GEP4, YHR100C, P38812); Taz1p (N1NWI7); Cld1p (N1P9W4); Mitochondrial distribution and morphology protein 35 (MDM35, YKL053C-A, O60200); Mitochondrial distribution and morphology protein 10 (MDM10, YAL010C, P18409); Maintenance of mitochondrial morphology protein 1 (MMM1, YLL006W, P41800); Mitochondrial distribution and morphology protein 34 (MDM34, YGL219C, P53083); Phosphatidate cytidylyltransferase, mitochondrial (TAM41, YGR046W, P53230); Protein UPS1, mitochondrial (UPS1, YLR193C, Q05776); Lysophosphatidic acid:oleoyl-CoA acyltransferase 1 (LOA1, YPR139C, Q06508); Mitochondrial distribution and morphology protein 12 (MDM12, YOL009C, Q92328)

## Metabolites
Coenzyme A; Glycerol 3-phosphate; Pyrophosphate; LPA(16:0/0:0); Cytidine triphosphate; Palmityl-CoA; Dihydroxyacetone phosphate; Cytidine monophosphate; NADPH; NADP; hexadec-2-enoyl-CoA; palmitoyl-CoA; hydron; water; phosphate; PA(16:0/16:1(9Z)); CL(14:0/15:1(11Z)/18:1(11Z)/25:1(9Z)); 1-MLCL(0:0/16:0/16:0/16:0); 2-MLCL(16:0/16:0/16:0/0:0); CDP-DG(14:0/15:1(11Z)); CDP-DG(18:1(11Z)/25:1(9Z)); PA(14:0/15:1(11Z)); PGP(16:0/16:0); PG(16:0/16:0); Glycerone phosphate

## Reactions of these enzymes among the pathway's metabolites
1. PA(14:0/15:1(11Z)) + Hydrogen Ion + Cytidine triphosphate => Pyrophosphate + CDP-DG(14:0/15:1(11Z)); enzyme: Phosphatidate cytidylyltransferase (CDS1), Phosphatidate cytidylyltransferase, mitochondrial (TAM41)
2. CDP-DG(14:0/15:1(11Z)) + Glycerol 3-phosphate => PGP(16:0/16:0) + Hydrogen Ion + Cytidine monophosphate; enzyme: CDP-diacylglycerol--glycerol-3-phosphate 3-phosphatidyltransferase (PGS1)
3. PGP(16:0/16:0) + water => phosphate + PG(16:0/16:0); enzyme: Phosphatidylglycerophosphatase GEP4, mitochondrial (GEP4)
4. PG(16:0/16:0) + CDP-DG(18:1(11Z)/25:1(9Z)) => Cytidine monophosphate + Hydrogen Ion + CL(14:0/15:1(11Z)/18:1(11Z)/25:1(9Z)); enzyme: Cardiolipin synthase (CRD1)
5. CL(14:0/15:1(11Z)/18:1(11Z)/25:1(9Z)) => 1-MLCL(0:0/16:0/16:0/16:0); enzyme: Cld1p (N1P9W4)
6. 2-MLCL(16:0/16:0/16:0/0:0) => CL(14:0/15:1(11Z)/18:1(11Z)/25:1(9Z)); enzyme: Taz1p (N1NWI7)